One subsystem of Path2Models BMID000000142553, a genome-scale metabolic model of Emticicia oligotrophica (strain DSM 17448 / GPTSA100-15): 20 reactions and 20 genes.
The model assigns no subsystems; reactions are grouped by the KEGG pathway of their KEGG reaction, so a group may be only a fragment of its pathway. Arrows are two-way because the pipeline did not curate directions.

reaction | equation | compartment | EC | gene rule | PMID
alpha-D-Glucose 6-phosphate ketol-isomerase | beta-D-fructofuranose 6-phosphate(2-) ⇌ alpha-D-glucose 6-phosphate(2-) | intracellular | 5.3.1.9 | Emtol_3922 | -
ATP:alpha-D-glucose 6-phosphotransferase | H(+) + alpha-D-glucose 6-phosphate(2-) + ADP ⇌ ATP + alpha-D-glucose | intracellular | 2.7.1.1, 2.7.1.2 | Emtol_1204 or Emtol_1565 | -
D-Glucoside glucohydrolase | H2O + D-glucoside ⇌ a primary alcohol + alpha-D-glucose | intracellular | 3.2.1.21 | Emtol_0089 or Emtol_2121 | -
alpha-D-Glucose 6-phosphate phosphohydrolase | H2O + alpha-D-glucose 6-phosphate(2-) ⇌ phosphate + alpha-D-glucose | intracellular | 3.1.3.9 | Emtol_1204 or Emtol_1565 | -
Pectin pectylhydrolase | H2O + a pectin ⇌ methanol + Pectate | intracellular | 3.1.1.11 | Emtol_1289 | -
ATP:D-fructose 6-phosphotransferase | H(+) + ADP + beta-D-fructofuranose 6-phosphate(2-) ⇌ beta-D-fructofuranose + ATP | intracellular | 2.7.1.1, 2.7.1.4 | Emtol_2299 or Emtol_4150 | -
cellobiose glucohydrolase | H2O + cellobiose ⇌ 2 beta-D-glucose | intracellular | 3.2.1.21 | Emtol_0089 or Emtol_2121 | -
1,4-beta-D-Glucan glucohydrolase | H2O + Cellulose ⇌ beta-D-glucose + Cellulose | intracellular | 3.2.1.21 | Emtol_0089 or Emtol_2121 | -
alpha,alpha-trehalose glucohydrolase | alpha,alpha-trehalose + H2O ⇌ 2 D-glucopyranose | intracellular | 3.2.1.28 | Emtol_2633 | -
Maltose:phosphate 1-beta-D-glucosyltransferase | maltose + phosphate ⇌ D-glucopyranose + beta-D-glucose 1-phosphate(2-) | intracellular | 2.4.1.8 | Emtol_4038 | -
Maltose alpha-D-glucosylmutase | alpha,alpha-trehalose ⇌ maltose | intracellular | 5.4.99.16, 5.4.99.6 | Emtol_3629 | -
UDP-glucose:NAD+ 6-oxidoreductase | H2O + UDP-D-glucose(2-) + 2 NAD(+) ⇌ 3 H(+) + 2 NADH(2-) + UDP-alpha-D-glucuronate(3-) | intracellular | 1.1.1.22 | Emtol_1004 | -
D-xylose xylohydrolase | H2O + 1,4-beta-D-Xylan ⇌ D-xylose + 1,4-beta-D-Xylan | intracellular | 3.2.1.37 | Emtol_0146 or Emtol_2728 | -
UDP-glucose:glycogen 4-alpha-D-glucosyltransferase | UDP + linear maltodextrin ⇌ UDP-D-glucose(2-) + linear maltodextrin | intracellular | 2.4.1.11 | Emtol_1603 | -
1,4-alpha-D-Glucan:1,4-alpha-D-glucan 6-alpha-D-(1,4-alpha-D-glucano)-transferase | linear maltodextrin ⇌ starch | intracellular | 2.4.1.18 | Emtol_1096 | -
1,4-alpha-D-Glucan glucanohydrolase | starch ⇌ starch + H2O | intracellular | 3.2.1.1 | Emtol_3629 | -
1,4-alpha-D-Glucan:orthophosphate alpha-D-glucosyltransferase | linear maltodextrin + alpha-D-glucose 1-phosphate(2-) ⇌ starch + phosphate | intracellular | 2.4.1.1 | Emtol_1710 | -
ADP-glucose:1,4-alpha-D-glucan 4-alpha-D-glucosyltransferase | linear maltodextrin + ADP ⇌ ADP-D-glucose + linear maltodextrin | intracellular | 2.4.1.21 | Emtol_0632 | -
alpha-maltose 1-phosphate:(1->4)-alpha-D-glucan 4-alpha-D-maltosyltransferase | linear maltodextrin + phosphate ⇌ alpha-maltose 1-phosphate + linear maltodextrin | intracellular | 2.4.99.16 | Emtol_3495 | -
2,6-beta-D-Fructan fructanohydrolase | H2O + Levan ⇌ Levan | intracellular | 3.2.1.65 | Emtol_4149 | -

Subsystem: Starch and sucrose metabolism